Protein export - Mycoplasmopsis agalactiae 5632
KEGG pathway mal03060
Organism: Mycoplasmopsis agalactiae 5632 (Prokaryotes > Bacteria > Mycoplasmatota > Mycoplasmopsis)
Projected from a reference pathway through KEGG orthologs, so not all of it need apply to this organism.
Class: Genetic Information Processing > Folding, sorting and degradation

[Genes]
secY (MAGa5750): Preprotein translocase SecY subunit [K03076]
MAGa0440: Hypothetical protein [K03073]
secD (MAGa2410): Protein export membrane protein [K12257]
MAGa0630: Conserved hypothetical protein [K03217]
secA (MAGa2860): Preprotein translocase SecA subunit [K03070; EC 7.4.2.8]
ffh (MAGa6450): Signal Recognition Particle Protein [K03106; EC 3.6.5.4]
ftsY (MAGa2040): Cell division protein FtsY [K03110]
lsp (MAGa2320): Lipoprotein signal peptidase (SPASE II) [K03101; EC 3.4.23.36]
